2-Acyl-sn-glycero-3-phosphoglycerol (N-C16:0) metabolism (SMP0709612)

Organism: Haemophilus influenzae F3031
Category: Metabolite Pathway / Metabolic
Propagated by homology from SMP0653536

Description:
The metabolism of 1-Acyl-sn-glycero-3-phosphoethanolamine compounds represents a tightly coordinated sequence of biosynthetic and degradative processes that connect lipid metabolism with central carbon pathways such as glycolysis. The pathway typically begins with the formation of glycerol 3-phosphate, generated through the NADPH-dependent reduction of dihydroxyacetone phosphate (DHAP) by glycerol-3-phosphate dehydrogenase, linking the lipid pathway to glycolytic intermediates. This glycerol 3-phosphate then serves as a foundational scaffold for phospholipid biosynthesis. In the first acylation step, glycerol-3-phosphate acyltransferase transfers an acyl group from a corresponding acyl-CoA (such as lauroyl-, myristoyl-, or palmitoyl-CoA) to the sn-1 position, producing a lysophosphatidic acid (LysoPA) species. A second acyl chain, typically unsaturated, is added at the sn-2 position by 1-acylglycerol-3-phosphate O-acyltransferase, forming a fully acylated phosphatidic acid (PA). This PA is then activated by CDP-diglyceride synthetase using cytidine triphosphate (CTP) to yield CDP-diacylglycerol (CDP-DG), a key intermediate in the biosynthesis of phospholipids. Through the action of phosphatidylserine synthase, L-serine is incorporated to form phosphatidylserine (PS), which is subsequently decarboxylated by phosphatidylserine decarboxylase to produce phosphatidylethanolamine (PE). This PE can then undergo N-acylation of its ethanolamine headgroup, catalyzed by phospholipase A1, which transfers an additional acyl group (often saturated) from an acyl-CoA to form 1-Acyl-sn-glycero-3-phosphoethanolamine (N-acyl-PE). At this point, the N-acyl-PE molecule may function as a membrane-associated signaling or structural lipid. However, it can also be routed back into central metabolism. Glycerophosphoryl diester phosphodiesterase hydrolyzes the compound to yield 1-acyl-sn-glycerol 3-phosphate, ethanolamine, and a proton. The liberated ethanolamine is further catabolized by ethanolamine ammonia-lyase, which converts it into acetaldehyde and ammonia. Acetaldehyde is then oxidized by acetaldehyde dehydrogenase in the presence of NAD⁺ and Coenzyme A to form acetyl-CoA, a core metabolic intermediate that feeds directly into the TCA cycle or glycolysis via the acetyl-CoA.